Pathway: Cysteine and methionine metabolism - Corynebacterium diphtheriae HC04
KEGG pathway cda00270
Organism: Corynebacterium diphtheriae HC04 (Prokaryotes > Bacteria > Actinomycetota > Corynebacterium)
Derived from the reference map by orthology, which does not show that the pathway is active here.
Class: Metabolism > Amino acid metabolism

## Cysteine biosynthesis, serine => cysteine (module M00021, complete in this genome)
(1) L-Serine <=> O-Acetyl-L-serine. L-Serine + Acetyl-CoA <=> O-Acetyl-L-serine + CoA (R00586, EC 2.3.1.30). Catalysed by serine O-acetyltransferase: cysE (CDHC04_1779).
(2) O-Acetyl-L-serine + Hydrogen sulfide => L-Cysteine. O-Acetyl-L-serine + Hydrogen sulfide <=> L-Cysteine + Acetate (R00897, EC 2.5.1.47). Catalysed by cysteine synthase: cysK (CDHC04_1778).

## Methionine biosynthesis, aspartate => homoserine => methionine (module M00017, partly present)
(1) L-Aspartate => 4-Phospho-L-aspartate. ATP + L-Aspartate <=> ADP + 4-Phospho-L-aspartate (R00480, EC 2.7.2.4). Catalysed by aspartate kinase: lysC (CDHC04_0193).
(2) 4-Phospho-L-aspartate => L-Aspartate 4-semialdehyde. L-Aspartate 4-semialdehyde + Orthophosphate + NADP+ <=> 4-Phospho-L-aspartate + NADPH + H+ (R02291, EC 1.2.1.11). Catalysed by aspartate-semialdehyde dehydrogenase: CDHC04_0195.
(3) L-Aspartate 4-semialdehyde <=> L-Homoserine. L-Homoserine + NAD+ <=> L-Aspartate 4-semialdehyde + NADH + H+ (R01773, EC 1.1.1.3). Catalysed by homoserine dehydrogenase: hom (CDHC04_0951). Alternatively: L-Homoserine + NADP+ <=> L-Aspartate 4-semialdehyde + NADPH + H+ (R01775, EC 1.1.1.3). Catalysed by homoserine dehydrogenase: hom.
(4) L-Homoserine <=> O-Succinyl-L-homoserine. Succinyl-CoA + L-Homoserine <=> CoA + O-Succinyl-L-homoserine (R01777, EC 2.3.1.46). Catalysed by homoserine O-acetyltransferase/O-succinyltransferase: metX (CDHC04_0530).
(5) O-Succinyl-L-homoserine => L-Cystathionine. Reaction R03260. No gene is listed for this step.
(6) From the product of step 3: L-Homoserine => O-Phospho-L-homoserine. ATP + L-Homoserine <=> ADP + O-Phospho-L-homoserine (R01771, EC 2.7.1.39). Catalysed by homoserine kinase: thrB (CDHC04_0952).
(7) O-Phospho-L-homoserine => L-Cystathionine. Reaction R13363. No gene is listed for this step.
(8) L-Cystathionine => L-Homocysteine. L-Cystathionine + H2O <=> L-Homocysteine + Ammonia + Pyruvate (R01286, EC 4.4.1.13). Catalysed by cysteine-S-conjugate beta-lyase: aecD (CDHC04_1633).
(9) L-Homocysteine => L-Methionine. 5-Methyltetrahydrofolate + L-Homocysteine <=> Tetrahydrofolate + L-Methionine (R00946, EC 2.1.1.13). Catalysed by 5-methyltetrahydrofolate--homocysteine methyltransferase: metH (CDHC04_1172).

## Methionine degradation (module M00035, partly present)
(1) L-Methionine => S-Adenosyl-L-methionine. Orthophosphate + Diphosphate + S-Adenosyl-L-methionine <=> ATP + L-Methionine + H2O (R00177, EC 2.5.1.6). Catalysed by S-adenosylmethionine synthetase: metK (CDHC04_1235).
(2) S-Adenosyl-L-methionine => S-Adenosyl-L-homocysteine. Reaction R04858. No gene is listed for this step.
(3) S-Adenosyl-L-homocysteine => L-Homocysteine. S-Adenosyl-L-homocysteine + H2O <=> Adenosine + L-Homocysteine (R00192, EC 3.13.2.1). Catalysed by adenosylhomocysteinase: sahH (CDHC04_0596).
(4) L-Serine + L-Homocysteine => L-Cystathionine. Reaction R01290. No gene is listed for this step.

## Further reactions
* 5'-Methylthioadenosine => 5-Methylthio-D-ribose. 5'-Methylthioadenosine + H2O <=> Adenine + 5-Methylthio-D-ribose (R01401, EC 3.2.2.9). Catalysed by adenosylhomocysteine nucleosidase: CDHC04_2055.
* 5'-Methylthioadenosine => S-Methyl-5-thio-D-ribose 1-phosphate. 5'-Methylthioadenosine + Orthophosphate <=> Adenine + S-Methyl-5-thio-D-ribose 1-phosphate (R01402, EC 2.4.2.28). Catalysed by purine-nucleoside/S-methyl-5'-thioadenosine phosphorylase / adenosine deaminase: CDHC04_1506.
* S-Adenosyl-L-homocysteine => S-Ribosyl-L-homocysteine. S-Adenosyl-L-homocysteine + H2O <=> S-Ribosyl-L-homocysteine + Adenine (R00194, EC 3.2.2.9). Catalysed by adenosylhomocysteine nucleosidase: CDHC04_2055.
* Methanethiol => L-Methionine. O-Acetyl-L-homoserine + Methanethiol <=> L-Methionine + Acetate (R00651, EC 2.5.1.49). Catalysed by O-acetylhomoserine (thiol)-lyase: metY (CDHC04_0537).
* L-Homoserine => O-Acetyl-L-homoserine. Acetyl-CoA + L-Homoserine <=> CoA + O-Acetyl-L-homoserine (R01776, EC 2.3.1.31). Catalysed by homoserine O-acetyltransferase/O-succinyltransferase: metX.
* O-Acetyl-L-homoserine => L-Homocysteine. O-Acetyl-L-homoserine + Hydrogen sulfide <=> L-Homocysteine + Acetate (R01287, EC 2.5.1.49). Catalysed by O-acetylhomoserine (thiol)-lyase: metY.
* O-Acetyl-L-homoserine => L-Homocysteine. O-Acetyl-L-homoserine + Thiosulfate + Thioredoxin + H+ <=> L-Homocysteine + Sulfite + Thioredoxin disulfide + Acetate (R02026). Catalysed by O-acetylhomoserine (thiol)-lyase: metY.
* 2-Oxobutanoate <=> (S)-2-Aminobutanoate. (S)-2-Aminobutanoate + 2-Oxoglutarate <=> 2-Oxobutanoate + L-Glutamate (R10991, EC 2.6.1.42). Catalysed by branched-chain amino acid aminotransferase: ilvE (CDHC04_1548).
* L-Cysteine <=> Pyruvate. L-Cysteine + H2O <=> Hydrogen sulfide + Pyruvate + Ammonia (R00782, EC 4.4.1.13). Catalysed by cysteine-S-conjugate beta-lyase: aecD.
* Mercaptopyruvate => 3-Mercaptolactate. 3-Mercaptolactate + NAD+ <=> Mercaptopyruvate + NADH + H+ (R03104, EC 1.1.1.27). Catalysed by L-lactate dehydrogenase: ldh1 (CDHC04_0337), CDHC04_2165.
* Mercaptopyruvate => Pyruvate. Mercaptopyruvate + Thioredoxin <=> Hydrogen sulfide + Pyruvate + Thioredoxin disulfide (R03105, EC 2.8.1.2). Catalysed by thiosulfate/3-mercaptopyruvate sulfurtransferase: sseA (CDHC04_0557), sseC (CDHC04_1182), sseB (CDHC04_2024).
* L-Cystine => Thiocysteine. L-Cystine + H2O <=> Pyruvate + Ammonia + Thiocysteine (R02408, EC 4.4.1.13). Catalysed by cysteine-S-conjugate beta-lyase: aecD.
* L-Serine => Dehydroalanine. L-Serine <=> Dehydroalanine + H2O (R00590, EC 4.3.1.17). Catalysed by L-serine dehydratase: sdaA (CDHC04_0396), sdaB (CDHC04_1267).
* O-Phospho-L-serine <=> 3-Phosphonooxypyruvate. O-Phospho-L-serine + 2-Oxoglutarate <=> 3-Phosphonooxypyruvate + L-Glutamate (R04173, EC 2.6.1.52). Catalysed by phosphoserine aminotransferase: serC (CDHC04_0712).
* 3-Phosphonooxypyruvate <=> 3-Phospho-D-glycerate. 3-Phospho-D-glycerate + NAD+ <=> 3-Phosphonooxypyruvate + NADH + H+ (R01513, EC 1.1.1.95). Catalysed by D-3-phosphoglycerate dehydrogenase / 2-oxoglutarate reductase: serA (CDHC04_1021).
* O-Phospho-L-serine => L-Cysteine. O-Phospho-L-serine + Hydrogen sulfide <=> L-Cysteine + Orthophosphate (R07274, EC 2.5.1.47). Catalysed by cysteine synthase: cysK.
* (2R)-3-Sulfolactate <=> 3-Sulfopyruvate. (2R)-3-Sulfolactate + NAD+ <=> 3-Sulfopyruvate + NADH + H+ (R07136, EC 1.1.1.37). Catalysed by malate dehydrogenase: mdh (CDHC04_1694).

## Modules complete in this genome
* Cysteine biosynthesis, serine => cysteine (M00021)
